Transport, extracellular in Staphylococcus aureus subsp aureus HO 5096 0412 (part 2 of 2)
Subsystem of AGORA2 Staphylococcus aureus subsp aureus HO 5096 0412, a genome-scale metabolic model of Staphylococcus aureus subsp aureus HO 5096 0412, version 2.01. It holds 184 reactions and 142 genes.

87. Glycyl-L-proline transport via ABC system
   ATP [cytosol] + Glycylproline [extracellular space] + H2O [cytosol] -> ADP [cytosol] + Glycylproline [cytosol] + H+ [cytosol] + phosphate [cytosol]
   Genes: SAEMRSA15_RS04450 or (SAEMRSA15_RS04460 or SAEMRSA15_RS04420) or (SAEMRSA15_RS04425 or SAEMRSA15_RS04445) or (SAEMRSA15_RS01040 or SAEMRSA15_RS04440 or SAEMRSA15_RS04435)

88. Glycyl-L-tyrosine transport via ABC system
   ATP [cytosol] + Glycyl-L-tyrosine [extracellular space] + H2O [cytosol] -> ADP [cytosol] + Glycyl-L-tyrosine [cytosol] + H+ [cytosol] + phosphate [cytosol]
   Genes: SAEMRSA15_RS04450 or (SAEMRSA15_RS04420 or SAEMRSA15_RS04460) or (SAEMRSA15_RS04425 or SAEMRSA15_RS04445) or (SAEMRSA15_RS04435 or SAEMRSA15_RS04440 or SAEMRSA15_RS01040)

89. Glycine Reversible Transport via Proton Symport
   Glycine [extracellular space] + H+ [extracellular space] <-> Glycine [cytosol] + H+ [cytosol]
   Genes: 1074252.3.1632_7.peg or 1074252.3.2370_7.peg

90. H2O Transport via Diffusion
   H2O [extracellular space] <-> H2O [cytosol]

91. h2s transport (diffusion)
   Hydrogen sulfide [extracellular space] <-> Hydrogen sulfide [cytosol]

92. Heme transport via ABC system, EC 3.6.3.41
   ATP [cytosol] + H2O [cytosol] + Protoheme [extracellular space] -> ADP [cytosol] + H+ [cytosol] + Protoheme [cytosol] + phosphate [cytosol]
   Genes: (SAEMRSA15_RS00430 or SAEMRSA15_RS11490) and SAEMRSA15_RS11485 and SAEMRSA15_RS11480

93. Mercury (Hg+2) ABC transporter
   ATP [cytosol] + H2O [cytosol] + Hg2+ [cytosol] -> ADP [cytosol] + H+ [cytosol] + Hg2+ [extracellular space] + phosphate [cytosol]
   Genes: SAEMRSA15_RS13545

94. Transport of L-Histidine by Y+ Transporter
   L-histidine [cytosol] <-> L-histidine [extracellular space]
   Genes: 1074252.3.2243_16.peg

95. Hydroxymethylpyrimidine transport via ABC
   4-Amino-5-hydroxymethyl-2-methylpyrimidine [extracellular space] + ATP [cytosol] + H2O [cytosol] -> 4-Amino-5-hydroxymethyl-2-methylpyrimidine [cytosol] + ADP [cytosol] + H+ [cytosol] + phosphate [cytosol]
   Genes: 1074252.3.921_28.peg or 1074252.3.922_29.peg

96. L-isoleucine reversible transport via proton symport
   H+ [extracellular space] + L-isoleucine [extracellular space] <-> H+ [cytosol] + L-isoleucine [cytosol]
   Genes: SAEMRSA15_RS01395 or SAEMRSA15_RS06840 or SAEMRSA15_RS00795

97. Transport of L-Isoleucine  via Sodium Symport
   L-isoleucine [extracellular space] + Sodium [extracellular space] -> L-isoleucine [cytosol] + Sodium [cytosol]
   Genes: 1074252.3.1290_27.peg or 1074252.3.157_27.peg or 1074252.3.270_27.peg

98. Inosine Transport in via Proton Symport, Reversible
   H+ [extracellular space] + Inosine [extracellular space] <-> H+ [cytosol] + Inosine [cytosol]
   Genes: SAEMRSA15_RS02485

99. Lactose transport via PEP:Pyr PTS, EC 2.8.3.1
   Lactose [extracellular space] + Phosphoenolpyruvate [cytosol] -> Lactose 6-phosphate [cytosol] + Pyruvate [cytosol]
   Genes: SAEMRSA15_RS11560 or SAEMRSA15_RS11565 or SAEMRSA15_RS11560

100. L-leucine reversible transport via proton symport
   H+ [extracellular space] + L-leucine [extracellular space] <-> H+ [cytosol] + L-leucine [cytosol]
   Genes: SAEMRSA15_RS00795 or SAEMRSA15_RS06840 or SAEMRSA15_RS01395

101. Transport of L-Leucine via Sodium Symport
   L-leucine [extracellular space] + Sodium [extracellular space] -> L-leucine [cytosol] + Sodium [cytosol]
   Genes: 1074252.3.1290_27.peg or 1074252.3.157_27.peg or 1074252.3.270_27.peg

102. L-lysine transport out via proton antiport (cytoplasm to extracellular)
   H+ [extracellular space] + L-lysine [cytosol] -> H+ [cytosol] + L-lysine [extracellular space]
   Genes: SAEMRSA15_RS03960

103. L-Lactate Reversible Transport via Proton Symport
   H+ [extracellular space] + L-lactate [extracellular space] <-> H+ [cytosol] + L-lactate [cytosol]
   Genes: SAEMRSA15_RS00405 or SAEMRSA15_RS12465

104. na1[c]/malate symporter
   L-malate [extracellular space] + Sodium [extracellular space] <-> L-malate [cytosol] + Sodium [cytosol]
   Genes: SAEMRSA15_RS14275

105. L-malate reversible transport via proton symport
   H+ [extracellular space] + L-malate [extracellular space] <-> H+ [cytosol] + L-malate [cytosol]
   Genes: SAEMRSA15_RS14275

106. maltohexaose transport via ABC system
   ATP [cytosol] + H2O [cytosol] + Maltohexaose [extracellular space] -> ADP [cytosol] + H+ [cytosol] + Maltohexaose [cytosol] + phosphate [cytosol]
   Genes: SAEMRSA15_RS00915 or SAEMRSA15_RS00920 or SAEMRSA15_RS00905 or SAEMRSA15_RS00910

107. Maltotriose transport via ABC system, EC 3.6.3
   ATP [cytosol] + H2O [cytosol] + maltotriose [extracellular space] -> ADP [cytosol] + H+ [cytosol] + maltotriose [cytosol] + phosphate [cytosol]
   Genes: SAEMRSA15_RS00905 and SAEMRSA15_RS00915 and SAEMRSA15_RS00910 and SAEMRSA15_RS00920

108. maltose transport via ABC system, EC 3.6.3.19
   ATP [cytosol] + H2O [cytosol] + Maltose [extracellular space] -> ADP [cytosol] + H+ [cytosol] + Maltose [cytosol] + phosphate [cytosol]
   Genes: SAEMRSA15_RS00905 or SAEMRSA15_RS00905 or (SAEMRSA15_RS00910 and SAEMRSA15_RS00915 and SAEMRSA15_RS00920)

109. maltose transport via PEP:Pyr PTS
   Maltose [extracellular space] + Phosphoenolpyruvate [cytosol] -> Maltose 6-phosphate [cytosol] + Pyruvate [cytosol]
   Genes: SAEMRSA15_RS01075 and unknown gene and SAEMRSA15_RS04935 and SAEMRSA15_RS01075

110. Mannose-6-phosphate transport via phosphate antiport
   D-Mannose 6-phosphate [extracellular space] + 2 phosphate [cytosol] -> D-Mannose 6-phosphate [cytosol] + 2 phosphate [extracellular space]
   Genes: SAEMRSA15_RS00945

111. mannose transport via ABC transporter
   ATP [cytosol] + H2O [cytosol] + D-Mannose [extracellular space] -> ADP [cytosol] + H+ [cytosol] + D-Mannose [cytosol] + phosphate [cytosol]

112. D-mannose transport via PEP:Pyr PTS
   D-Mannose [extracellular space] + Phosphoenolpyruvate [cytosol] -> D-Mannose 6-phosphate [cytosol] + Pyruvate [cytosol]
   Genes: unknown gene and SAEMRSA15_RS14035 and SAEMRSA15_RS04935 and SAEMRSA15_RS14035 and SAEMRSA15_RS14035

113. L-methionyl-L-alanine transport via ABC system
   ATP [cytosol] + H2O [cytosol] + L-methionyl-L-alanine [extracellular space] -> ADP [cytosol] + H+ [cytosol] + L-methionyl-L-alanine [cytosol] + phosphate [cytosol]
   Genes: SAEMRSA15_RS04450 or (SAEMRSA15_RS04420 or SAEMRSA15_RS04460) or (SAEMRSA15_RS04445 or SAEMRSA15_RS04425) or (SAEMRSA15_RS04440 or SAEMRSA15_RS01040 or SAEMRSA15_RS04435)

114. D-methionine transport via ABC system
   ATP [cytosol] + H2O [cytosol] + D-Methionine [extracellular space] -> ADP [cytosol] + H+ [cytosol] + D-Methionine [cytosol] + phosphate [cytosol]
   Genes: (SAEMRSA15_RS04025 or SAEMRSA15_RS02060) and unknown gene and (SAEMRSA15_RS04030 or SAEMRSA15_RS02065)

115. L-methionine S-oxide transport via ABC system
   ATP [cytosol] + H2O [cytosol] + L-Methionine Sulfoxide [extracellular space] -> ADP [cytosol] + H+ [cytosol] + L-Methionine Sulfoxide [cytosol] + phosphate [cytosol]
   Genes: unknown gene and (SAEMRSA15_RS04025 or SAEMRSA15_RS02060) and (SAEMRSA15_RS02065 or SAEMRSA15_RS04030)

116. L-methionine R-oxide transport via ABC system
   ATP [cytosol] + H2O [cytosol] + L-methionine-R-sulfoxide [extracellular space] -> ADP [cytosol] + H+ [cytosol] + L-methionine-R-sulfoxide [cytosol] + phosphate [cytosol]
   Genes: unknown gene and (SAEMRSA15_RS02060 or SAEMRSA15_RS04025) and (SAEMRSA15_RS04030 or SAEMRSA15_RS02065)

117. L-methionine transport via ABC system
   ATP [cytosol] + H2O [cytosol] + L-methionine [extracellular space] -> ADP [cytosol] + H+ [cytosol] + L-methionine [cytosol] + phosphate [cytosol]
   Genes: 1074252.3.396_23.peg or 1074252.3.748_23.peg or 1074252.3.750_25.peg or 1074252.3.875_23.peg

118. L-methionine reversible transport via proton symport
   H+ [extracellular space] + L-methionine [extracellular space] <-> H+ [cytosol] + L-methionine [cytosol]
   Genes: 1074252.3.2253.peg

119. Menaquinone Secretion/ Uptake (Menaquinone 8)
   Menaquinone 8 [cytosol] <-> Menaquinone 8 [extracellular space]

120. mannitol transport via PEP:Pyr PTS
   D-Mannitol [extracellular space] + Phosphoenolpyruvate [cytosol] -> D-Mannitol 1-phosphate [cytosol] + Pyruvate [cytosol]
   Genes: SAEMRSA15_RS11350 and SAEMRSA15_RS11340 and SAEMRSA15_RS11340 and unknown gene and SAEMRSA15_RS04935

121. manganese transport via ABC system, EC 3.6.3.35
   ATP [cytosol] + H2O [cytosol] + Mn2+ [extracellular space] -> ADP [cytosol] + H+ [cytosol] + Mn2+ [cytosol] + phosphate [cytosol]
   Genes: SAEMRSA15_RS03040 and SAEMRSA15_RS03035 and SAEMRSA15_RS03045 and unknown gene

122. manganese transport in via proton symport
   H+ [extracellular space] + Mn2+ [extracellular space] -> H+ [cytosol] + Mn2+ [cytosol]
   Genes: SAEMRSA15_RS05050

123. Menaquinone 7 secretion
   Menaquinone 7 [cytosol] -> Menaquinone 7 [extracellular space]

124. Nicotinic acid transport by proton symport reversible
   H+ [cytosol] + Nicotinate [cytosol] <-> H+ [extracellular space] + Nicotinate [extracellular space]

125. sodium transport out via proton antiport
   H+ [extracellular space] + Sodium [cytosol] -> H+ [cytosol] + Sodium [extracellular space]
   Genes: (SAEMRSA15_RS12875 or SAEMRSA15_RS03030 or SAEMRSA15_RS04545) or ((SAEMRSA15_RS04545 or SAEMRSA15_RS03030 or SAEMRSA15_RS12875) and SAEMRSA15_RS12115)

126. Nicotinamide transport by proton symport reversible
   H+ [cytosol] + Nicotinamide [cytosol] <-> H+ [extracellular space] + Nicotinamide [extracellular space]

127. Transport of Ammonium ion, EC 3.2.1.18
   Ammonium [extracellular space] <-> Ammonium [cytosol]

128. nickel transport via ABC system, EC 3.6.3.24
   ATP [cytosol] + H2O [cytosol] + nickel [extracellular space] -> ADP [cytosol] + H+ [cytosol] + nickel [cytosol] + phosphate [cytosol]
   Genes: SAEMRSA15_RS14290

129. nitrate transport in via proton symport
   H+ [extracellular space] + Nitrate [extracellular space] -> H+ [cytosol] + Nitrate [cytosol]
   Genes: SAEMRSA15_RS12575

130. nitrate transport in via nitrite antiport
   Nitrite [cytosol] + Nitrate [extracellular space] -> Nitrite [extracellular space] + Nitrate [cytosol]
   Genes: 1074252.3.2317_15.peg

131. O2 transport in via diffusion
   O2 [extracellular space] -> O2 [cytosol]

132. Lead (Pb+2) ABC transporter
   ATP [cytosol] + H2O [cytosol] + Lead [cytosol] -> ADP [cytosol] + H+ [cytosol] + Lead [extracellular space] + phosphate [cytosol]
   Genes: SAEMRSA15_RS13545

133. pimelate transport via diffusion, reversible
   Pimelate [extracellular space] <-> Pimelate [cytosol]

134. phosphate transport via ABC system, EC 3.6.3.27
   ATP [cytosol] + H2O [cytosol] + phosphate [extracellular space] -> ADP [cytosol] + H+ [cytosol] + 2 phosphate [cytosol]
   Genes: SAEMRSA15_RS06745 and SAEMRSA15_RS06735 and SAEMRSA15_RS06740 and SAEMRSA15_RS06750

135. PIt6b irreversible
   H+ [extracellular space] + phosphate [extracellular space] -> H+ [cytosol] + phosphate [cytosol]
   Genes: SAEMRSA15_RS03205

136. PIt7ir
   3 Sodium [extracellular space] + phosphate [extracellular space] -> 3 Sodium [cytosol] + phosphate [cytosol]
   Genes: SAEMRSA15_RS00390

137. Pantothenate sodium symporter
   Sodium [extracellular space] + (R)-Pantothenate [extracellular space] -> Sodium [cytosol] + (R)-Pantothenate [cytosol]
   Genes: 1074252.3.1841_1.peg

138. Diphosphate export via proton symport
   H+ [cytosol] + Diphosphate [cytosol] -> H+ [extracellular space] + Diphosphate [extracellular space]
   Genes: SAEMRSA15_RS03205

139. Transport of Proline via Pat4
   L-proline [extracellular space] <-> L-proline [cytosol]
   Genes: SAEMRSA15_RS02750

140. L proline transport in via proton symport
   H+ [extracellular space] + L-proline [extracellular space] -> H+ [cytosol] + L-proline [cytosol]
   Genes: SAEMRSA15_RS02750

141. Na+/Proline-L Symporter
   Sodium [extracellular space] + L-proline [extracellular space] -> Sodium [cytosol] + L-proline [cytosol]
   Genes: SAEMRSA15_RS09985

142. Putrescine-ABC transport, EC 3.6.3.31
   ATP [cytosol] + H2O [cytosol] + Putrescine [extracellular space] -> ADP [cytosol] + H+ [cytosol] + phosphate [cytosol] + Putrescine [cytosol]
   Genes: SAEMRSA15_RS05030 and unknown genes and SAEMRSA15_RS05035 and SAEMRSA15_RS05025 and SAEMRSA15_RS05020

143. riboflavin transport in via proton symport reversible
   H+ [extracellular space] + Riboflavin [extracellular space] <-> H+ [cytosol] + Riboflavin [cytosol]
   Genes: SAEMRSA15_RS07265

144. salicin transport via PEP:Pyr PTS
   Phosphoenolpyruvate [cytosol] + Salicin [extracellular space] -> Pyruvate [cytosol] + Salicin 6-phosphate [cytosol]
   Genes: SAEMRSA15_RS04935 and unknown genes

145. D sorbitol transport via PEPPyr PTS
   Phosphoenolpyruvate [cytosol] + D-glucitol [extracellular space] -> Pyruvate [cytosol] + D-Sorbitol 6-phosphate [cytosol]
   Genes: unknown gene and SAEMRSA15_RS04935 and unknown genes

146. L-serine reversible transport via proton symport
   H+ [extracellular space] + L-serine [extracellular space] <-> H+ [cytosol] + L-serine [cytosol]
   Genes: SAEMRSA15_RS08680 or SAEMRSA15_RS12870

147. Siroheme transport via ABC system
   ATP [cytosol] + H2O [cytosol] + Siroheme [extracellular space] -> ADP [cytosol] + H+ [cytosol] + phosphate [cytosol] + Siroheme [cytosol]

148. sulfate transport in via proton symport
   H+ [extracellular space] + sulfate [extracellular space] <-> H+ [cytosol] + sulfate [cytosol]

149. spermidine transport via ABC system, EC 3.6.3.31
   ATP [cytosol] + H2O [cytosol] + Spermidine [extracellular space] -> ADP [cytosol] + H+ [cytosol] + phosphate [cytosol] + Spermidine [cytosol]
   Genes: SAEMRSA15_RS05020 and unknown gene and SAEMRSA15_RS05025 and SAEMRSA15_RS05035 and unknown genes and SAEMRSA15_RS05030

150. succinate transport via proton symport
   H+ [extracellular space] + Succinate [extracellular space] <-> H+ [cytosol] + Succinate [cytosol]

151. sucrose transport via PEP:Pyr PTS, EC 2.7.1.69
   Phosphoenolpyruvate [cytosol] + Sucrose [extracellular space] -> Pyruvate [cytosol] + Sucrose 6-phosphate [cytosol]
   Genes: unknown gene and SAEMRSA15_RS04935 and SAEMRSA15_RS12530 and SAEMRSA15_RS12530

152. Thymidine Transport in via Proton Symport Reversible
   H+ [extracellular space] + Thymidine [extracellular space] <-> H+ [cytosol] + Thymidine [cytosol]
   Genes: SAEMRSA15_RS02485

153. Thymidine Transport in via Sodium Symport
   Sodium [extracellular space] + Thymidine [extracellular space] -> Sodium [cytosol] + Thymidine [cytosol]
   Genes: SAEMRSA15_RS01435

154. thiamine transport via ABC system
   ATP [cytosol] + H2O [cytosol] + Thiamin [extracellular space] -> ADP [cytosol] + H+ [cytosol] + phosphate [cytosol] + Thiamin [cytosol]

155. Thiamine Transprot (Passive - Red Blood Cell)
   Thiamin [extracellular space] <-> Thiamin [cytosol]

156. Trimethylamine N-oxide transport via proton symport, reversible
   H+ [extracellular space] + Trimethylamine N-oxide [extracellular space] <-> H+ [cytosol] + Trimethylamine N-oxide [cytosol]

157. Trimethylamine transport via proton symport, reversible
   H+ [extracellular space] + trimethylamine [extracellular space] <-> H+ [cytosol] + trimethylamine [cytosol]

158. trehalose transport via PEP:Pyr PTS, EC 2.7.1.69
   Phosphoenolpyruvate [cytosol] + Trehalose [extracellular space] -> Pyruvate [cytosol] + alpha,alpha-Trehalose 6-phosphate [cytosol]
   Genes: SAEMRSA15_RS02120 and unknown gene and SAEMRSA15_RS04935 and SAEMRSA15_RS02120

159. uracil transport in via proton symport
   H+ [extracellular space] + uracil [extracellular space] -> H+ [cytosol] + uracil [cytosol]
   Genes: SAEMRSA15_RS05560

160. Urea Transport via Facilitate Diffusion
   Urea [extracellular space] <-> Urea [cytosol]
   Genes: SAEMRSA15_RS12040

161. Uridine Transport in via Proton Symport Reversible
   H+ [extracellular space] + Uridine [extracellular space] <-> H+ [cytosol] + Uridine [cytosol]
   Genes: SAEMRSA15_RS02485

162. Uridine Transport in via Sodium Symport
   Sodium [extracellular space] + Uridine [extracellular space] -> Sodium [cytosol] + Uridine [cytosol]
   Genes: SAEMRSA15_RS01435

163. L-valine reversible transport via proton symport
   H+ [extracellular space] + L-valine [extracellular space] <-> H+ [cytosol] + L-valine [cytosol]
   Genes: SAEMRSA15_RS06840 or SAEMRSA15_RS00795 or SAEMRSA15_RS01395

164. L-Valine Transport in via Sodium Symport
   Sodium [extracellular space] + L-valine [extracellular space] -> Sodium [cytosol] + L-valine [cytosol]
   Genes: 1074252.3.1290_27.peg or 1074252.3.157_27.peg or 1074252.3.270_27.peg

165. xanthine transport in via proton symport
   H+ [extracellular space] + Xanthine [extracellular space] -> H+ [cytosol] + Xanthine [cytosol]
   Genes: 1074252.3.351.peg

166. zinc transport via ABC system, EC 3.6.3.5
   ATP [cytosol] + H2O [cytosol] + Zinc [extracellular space] -> ADP [cytosol] + H+ [cytosol] + phosphate [cytosol] + Zinc [cytosol]
   Genes: SAEMRSA15_RS07995 and SAEMRSA15_RS07990 and unknown gene

167. Major Facilitator (Mfs) Tcdb:2.A.18.6.3
   L-glutamate [extracellular space] + Sodium [extracellular space] -> L-glutamate [cytosol] + Sodium [cytosol]
   Genes: SAEMRSA15_RS12340

168. Free Diffusion
   formaldehyde [extracellular space] <-> formaldehyde [cytosol]

169. Y+Lat2 Utilized Transport
   L-arginine [extracellular space] + Ornithine [cytosol] <-> L-arginine [cytosol] + Ornithine [extracellular space]
   Genes: 1074252.3.1019.peg or 1074252.3.2575.peg

170. Major Facilitator(MFS) TCDB:2.A.1.14.6
   Chloride [extracellular space] <-> Chloride [cytosol]

171. Adenosylcobalamin transport via ABC system
   Adenosylcobalamin [extracellular space] + ATP [cytosol] + H2O [cytosol] -> Adenosylcobalamin [cytosol] + ADP [cytosol] + H+ [cytosol] + phosphate [cytosol]
   Genes: 1074252.3.544_55.peg

172. Release of B12 by SIMPle Diffusion
   Adenosylcobalamin [cytosol] -> Adenosylcobalamin [extracellular space]

173. Cob(1)alamin transport via ABC system, EC 3.6.3.33
   ATP [cytosol] + Cob(I)alamin [extracellular space] + H2O [cytosol] -> ADP [cytosol] + Cob(I)alamin [cytosol] + H+ [cytosol] + phosphate [cytosol]

174. Cobalamin secretion
   Cob(I)alamin [cytosol] -> Cob(I)alamin [extracellular space]

175. Copper transport via ABC system, EC 3.6.3.4
   ATP [cytosol] + Cu2+ [extracellular space] + H2O [cytosol] -> ADP [cytosol] + Cu2+ [cytosol] + H+ [cytosol] + phosphate [cytosol]
   Genes: SAEMRSA15_RS13545

176. Copper export via ATPase, EC 3.6.3, 3.6.3.4
   ATP [cytosol] + Cu2+ [cytosol] + H2O [cytosol] -> ADP [cytosol] + Cu2+ [extracellular space] + H+ [cytosol] + phosphate [cytosol]
   Genes: SAEMRSA15_RS13545

177. H+/K+ Gastric/Non-Gastric P-ATPase And ABC ATPase, EC 3.6.3.10, 3.6.3.12
   ATP [cytosol] + H2O [cytosol] + potassium [extracellular space] -> ADP [cytosol] + H+ [extracellular space] + potassium [cytosol] + phosphate [cytosol]
   Genes: SAEMRSA15_RS10940 or SAEMRSA15_RS10945 or SAEMRSA15_RS10935

178. potassium transport via uniport reversible (facilitated diffusion)
   potassium [extracellular space] <-> potassium [cytosol]

179. potassium proton antiporter irreversible
   H+ [extracellular space] + potassium [cytosol] -> H+ [cytosol] + potassium [extracellular space]
   Genes: SAEMRSA15_RS04955

180. ammonium transport out via K+ antiport
   potassium [cytosol] + Ammonium [extracellular space] -> potassium [extracellular space] + Ammonium [cytosol]
   Genes: SAEMRSA15_RS10720

181. magnesium transport via ABC system, EC 3.6.3.2
   ATP [cytosol] + H2O [cytosol] + magnesium [extracellular space] -> ADP [cytosol] + H+ [cytosol] + magnesium [cytosol] + phosphate [cytosol]

182. magnesium transport in/out via permease (no H+)
   magnesium [cytosol] <-> magnesium [extracellular space]
   Genes: SAEMRSA15_RS12525 or SAEMRSA15_RS12350

183. D-ribose transport out via ABC system
   ATP [cytosol] + H2O [cytosol] + D-ribose [cytosol] -> ADP [cytosol] + H+ [cytosol] + phosphate [cytosol] + D-ribose [extracellular space]
   Genes: SAEMRSA15_RS01225 and unknown genes

184. D-ribose transport via ABC system, EC 3.6.3.17
   ATP [cytosol] + H2O [cytosol] + D-ribose [extracellular space] -> ADP [cytosol] + H+ [cytosol] + phosphate [cytosol] + D-ribose [cytosol]
   Genes: (SAEMRSA15_RS01225 and unknown genes or SAEMRSA15_RS01230